One subsystem of AGORA2 Haemophilus influenzae 10810, a genome-scale metabolic model of Haemophilus influenzae 10810, version 2.01: 18 reactions and 17 genes.
Reactions are grouped by the subsystem they have in other AGORA2 strains.

reaction | equation | compartment | EC | gene rule | PMID
Methyltransferase | 5 Methyltetrahydropteroyltri L glutamate + S-Adenosyl-L-homocysteine + H+ <-> S-Adenosyl-L-methionine + Tetrahydropteroyltri L glutamate | cytoplasm | 2.1.1.- | HIB_RS00395 or HIB_RS09655 | -
S-adenosylhomocysteine nucleosidase reversible | S-Adenosyl-L-homocysteine + H2O <-> Adenine + S-Ribosyl-L-homocysteine | cytoplasm | 3.2.2.9 | HIB_RS07125 and HIB_RS07125 | -
S-ribosylhomocysteine cleavage enzyme | S-Ribosyl-L-homocysteine -> 4,5-dihydroxy-2,3-pentanedione + L-homocysteine | cytoplasm | 4.4.1.21 | HIB_RS03245 | -
Cystathionine Beta-Synthase | L-homocysteine + L-serine -> L-cystathionine + H2O | cytoplasm | 4.2.1.22 | 862964.3.1308_5.peg | -
cystathionine b-lyase | L-cystathionine + H2O -> L-homocysteine + Ammonium + Pyruvate | cytoplasm | 4.4.1.8 | 862964.3.184_18.peg | -
Methionine Synthase | 5-Methyltetrahydrofolate + L-homocysteine -> H+ + L-methionine + 5,6,7,8-Tetrahydrofolate | cytoplasm | 2.1.1.13 | - | -
Methionine Adenosyltransferase | ATP + H2O + L-methionine -> S-Adenosyl-L-methionine + phosphate + Diphosphate | cytoplasm | 2.5.1.6 | HIB_RS06895 | -
L-methionine-S-oxide reductase, reversible | L-Methionine Sulfoxide + Reduced thioredoxin <-> H2O + L-methionine + Oxidized thioredoxin | cytoplasm | 1.8.4.13, 1.8.4.14 | HIB_RS08555 | -
cysteine synthase (Thiosulfate) | O-Acetyl-L-serine + Reduced thioredoxin + thiosulfate(2-) <-> Acetate + L-cysteine + H+ + Sulfite + Oxidized thioredoxin | cytoplasm | 2.5.1.47 | HIB_RS06555 | -
Cysteine Desulfhydrase | L-cysteine + H2O -> Hydrogen sulfide + Ammonium + Pyruvate | cytoplasm | 4.4.1.1 | HIB_RS00970 | -
cysteine synthase | O-Acetyl-L-serine + Hydrogen sulfide -> Acetate + L-cysteine + H+ | cytoplasm | 2.5.1.47 | 862964.3.1308_5.peg | -
O-Acetyl-L-homoserine succinate-lyase (adding cysteine) | O-Acetyl-L-homoserine + L-cysteine -> Acetate + L-cystathionine + H+ | cytoplasm | 2.5.1.48 | 862964.3.83.peg | -
O-succinylhomoserine lyase reversible | L-cysteine + O-Succinyl-L-homoserine <-> L-cystathionine + H+ + Succinate | cytoplasm | 4.2.99.9 | HIB_RS00410 | -
O-succinylhomoserine lyase (elimination), reversible | H2O + O-Succinyl-L-homoserine <-> 2-Oxobutanoate + H+ + Ammonium + Succinate | cytoplasm | 4.2.99.9 | HIB_RS00410 | -
5 methyltetrahydropteroyltriglutamate homocysteine S methyltransferase | 5 Methyltetrahydropteroyltri L glutamate + L-homocysteine -> L-methionine + Tetrahydropteroyltri L glutamate | cytoplasm | 2.1.1.14 | 862964.3.1957_18.peg or 862964.3.80_18.peg | -
homoserine O-trans-acetylase | Acetyl-CoA + L-homoserine <-> O-Acetyl-L-homoserine + CoA | cytoplasm | 2.3.1.31 | 862964.3.1470.peg | -
Serine acetyltransferase (EC 2.3.1.30) | Acetyl-CoA + L-serine -> O-Acetyl-L-serine + CoA | cytoplasm | 2.3.1.30 | 862964.3.759_1.peg | -
L-Serine Ammonia-Lyase Ec:4.3.1.17 | L-serine -> Ammonium + Pyruvate | cytoplasm | 4.3.1.17 | HIB_RS02150 and HIB_RS02150 | -

Genes: HIB_RS00395, HIB_RS09655, HIB_RS07125, HIB_RS00970, 862964.3.1308_5.peg, HIB_RS06555, 862964.3.184_18.peg, 862964.3.1470.peg, HIB_RS06895, 862964.3.83.peg, HIB_RS08555, 862964.3.1957_18.peg, 862964.3.80_18.peg, HIB_RS03245, 862964.3.759_1.peg, HIB_RS00410, HIB_RS02150

Subsystem: Methionine and cysteine metabolism